1952454.0 (lanl/friendlyNets): Histidine metabolism
Organism: Prevotellaceae bacterium UBA1633
11 reactions and 9 genes.
The model file names no subsystems; reactions are grouped by the subsystem or pathway that their identifiers have in BiGG, VMH, KEGG or MetaCyc, so a group may be only a fragment of its pathway.

- 2-Oxoglutarate + L-histidinol-phosphate ⇌ imidazole acetol-phosphate + L-Glutamate in the cytosol. 5-Amino-2-oxopentanoate:2-oxoglutarate aminotransferase (EC 2.6.1.9), encoded by MCI7775927.1.
- ATP + PRPP → Phosphoribosyl-ATP + PPi + H+ in the cytosol. 1-(5-phospho-D-ribosyl)-ATP:diphosphate phospho-alpha-D-ribosyl-transferase (EC 2.4.2.17), encoded by MCI7775929.1.
- H2O + Phosphoribosyl-ATP → PPi + 2 H+ + Phosphoribosyl-AMP in the cytosol. Phosphoribosyl-ATP pyrophosphohydrolase (EC 3.6.1.31), encoded by MCI7776995.1.
- Phosphoribosyl-AMP + H2O ⇌ phosphoribosylformiminoaicar-phosphate in the cytosol. 1-(5-phospho-D-ribosyl)-AMP 1,6-hydrolase (EC 3.5.4.19), encoded by MCI7776995.1.
- H+ + phosphoribosylformiminoaicar-phosphate ⇌ phosphoribulosylformimino-AICAR-phosphate in the cytosol. N-(5'-Phospho-D-ribosylformimino)-5-amino-1- (5''-phospho-D-ribosyl)-4-imidazolecarboxamide ketol-isomerase (EC 5.3.1.16), encoded by MCI7776997.1.
- L-Glutamine + phosphoribulosylformimino-AICAR-phosphate → D-erythro-imidazol-glycerol-phosphate + L-Glutamate + 2 H+ + AICAR in the cytosol. Imidazole-glycerol-3-phosphate synthase (EC 2.4.2.-, 4.1.3.-, 4.3.2.10), encoded by MCI7776998.1 or MCI7776996.1.
- D-erythro-imidazol-glycerol-phosphate → H2O + imidazole acetol-phosphate in the cytosol. D-erythro-1-(Imidazol-4-yl)glycerol 3-phosphate hydro-lyase (EC 4.2.1.19), encoded by MCI7775926.1.
- H2O + L-histidinol-phosphate → L-Histidinol + Phosphate in the cytosol. L-Histidinol-phosphate phosphohydrolase (EC 3.1.3.15), encoded by MCI7775926.1.
- NAD + L-Histidinol ⇌ L-Histidinal + NADH + H+ in the cytosol. L-Histidinol:NAD+ oxidoreductase (EC 1.1.1.23), encoded by MCI7775928.1.
- H2O + NAD + L-Histidinal → L-Histidine + NADH + 2 H+ in the cytosol. L-Histidinal:NAD+ oxidoreductase (EC 1.1.1.23), encoded by MCI7775928.1.
- Imidazole acetaldehyde + H2O + NAD → 4-Imidazoleacetate + NADH + 2 H+ in the cytosol. Imidazole acetaldehyde:NAD+ oxidoreductase (EC 1.2.1.3), encoded by MCI7777298.1.